Porphyrin and chlorophyll metabolism in Gordonia bronchialis DSM 43247
Subsystem of KBase model GCF_000024785.1, a genome-scale metabolic model of Gordonia bronchialis DSM 43247. It holds 34 reactions and 24 genes.
The model file names no subsystems; reactions are grouped by the subsystem or pathway that their identifiers have in BiGG, VMH, KEGG or MetaCyc, so a group may be only a fragment of its pathway.

- 4 H+ + UroporphyrinogenI <-> 4 CO2 + CoproporphyrinogenI in the cytosol. Uroporphyrinogen I carboxy-lyase (EC 4.1.1.37), encoded by GBRO_RS11235. KEGG R04972.
- S-Adenosyl-L-methionine + Precorrin 2 <-> S-Adenosyl-homocysteine + H+ + Precorrin 3A in the cytosol. S-Adenosyl-L-methionine:precorrin-4 C20-methyltransferase (EC 2.1.1.130), encoded by GBRO_RS12325. KEGG R03948.
- H2O + S-Adenosyl-L-methionine + Precorrin 5 <-> S-Adenosyl-homocysteine + Acetate + 2 H+ + Precorrin 6A in the cytosol. Precorrin 5 <=> Precorrin 6X (EC 2.1.1.152), encoded by GBRO_RS06505. KEGG R05219.
- S-Adenosyl-L-methionine + Cobalt-precorrin 4 <-> S-Adenosyl-homocysteine + H+ + Cobalt-precorrin 5 in the cytosol. cobalt-precorrin-4 methyltransferase (EC 2.1.1.133), encoded by GBRO_RS12315. KEGG R05810.
- S-Adenosyl-L-methionine + Precorrin 4 <-> S-Adenosyl-homocysteine + H+ + Precorrin 5 in the cytosol. S-adenosyl-L-methionine:precorrin-4 C11 methyltransferase (EC 2.1.1.133), encoded by GBRO_RS12315. KEGG R05181.
- S-Adenosyl-L-methionine + Precorrin 3B <-> S-Adenosyl-homocysteine + 2 H+ + Precorrin 4 in the cytosol. S-Adenosyl-L-methionine:precorrin-3B C17-methyltransferase (EC 2.1.1.131), encoded by GBRO_RS12325. KEGG R05180.
- S-Adenosyl-L-methionine + Cobalt-precorrin 3 <-> S-Adenosyl-homocysteine + Cobalt-precorrin 4 in the cytosol. precorrin-3B C17-methyltransferase (EC 2.1.1.131), encoded by GBRO_RS12325. KEGG R05809.
- ATP + H+ + Cob(I)yrinate diamide <-> Triphosphate + Adenosyl cobyrinate diamide in the cytosol. ATP:cob(I)yrinic acid-a,c-diamide Cobeta-adenosyltransferase (EC 2.5.1.17), encoded by GBRO_RS10585. KEGG R05220.
- ATP + H+ + Cobinamide <-> Triphosphate + Adenosyl cobinamide in the cytosol. ATP:cobinamide Cobeta-adenosyltransferase (EC 2.5.1.17), encoded by GBRO_RS10585. KEGG R07268.
- ATP + 1-Aminopropan-2-ol + Adenosylcobyric acid <-> ADP + Phosphate + H+ + Adenosyl cobinamide in the cytosol. adenosylcobyric acid:(R)-1-aminopropan-2-ol ligase (ADP-forming) (EC 6.3.1.10), encoded by GBRO_RS15415. KEGG R07302.
- GTP + Adenosyl cobinamide -> GDP + H+ + Adenosyl cobinamide phosphate in the cytosol. rxn04413 (EC 2.7.1.156), no gene assigned. KEGG R06558.
- ATP + (R)-1-Aminopropan-2-yl phosphate + Adenosylcobyric acid <-> ADP + Phosphate + H+ + Adenosyl cobinamide phosphate in the cytosol. adenosylcobyric acid:(R)-1-aminopropan-2-yl phosphate ligase (EC 6.3.1.10), encoded by GBRO_RS15415. KEGG R06529.
- GTP + Adenosyl cobinamide phosphate -> PPi + H+ + Adenosylcobinamide-GDP in the cytosol. Adenosyl cobinamide phosphate guanyltransferase (EC 2.7.7.62), no gene assigned. KEGG R05222.
- alpha-Ribazole + Adenosylcobinamide-GDP <-> H+ + GMP + Calomide in the cytosol. Adenosylcobalamin 5'-phosphate synthase (EC 2.7.8.26), encoded by GBRO_RS15245. KEGG R05223.
- 4 H2O + 4 ATP + 4 L-Glutamine + Adenosyl cobyrinate diamide <-> 4 ADP + 4 Phosphate + 4 L-Glutamate + 4 H+ + Adenosylcobyric acid in the cytosol. adenosylcobyric acid synthase (glutamine-hydrolysing) (EC 6.3.5.10), encoded by GBRO_RS10550. KEGG R05225.
- ATP + L-Glutamate + tRNA-Glu -> PPi + AMP + H+ + L-Glutamyl-tRNA-Glu in the cytosol. L-Glutamate:tRNA(Glu) ligase (AMP-forming) (EC 6.1.1.17, 6.1.1.24), encoded by GBRO_RS16010. KEGG R05578.
- NADPH + H+ + L-Glutamyl-tRNA-Glu <-> NADP + L-Glutamate1-semialdehyde + tRNA-Glu in the cytosol. L-glutamate-semialdehyde: NADP+ oxidoreductase(L-glutamyl-tRNA(Glu)-forming) (EC 1.2.1.70), encoded by GBRO_RS04995. KEGG R04109.
- 5-Aminolevulinate <-> L-Glutamate1-semialdehyde in the cytosol. (S)-4-Amino-5-oxopentanoate 4,5-aminomutase (EC 5.4.3.8), encoded by GBRO_RS05095. KEGG R02272.
- 2 5-Aminolevulinate -> 2 H2O + H+ + Porphobilinogen in the cytosol. 5-aminolevulinate hydro-lyase (adding 5-aminolevulinate and cyclizing; porphobilinogen-forming) (EC 4.2.1.24), encoded by GBRO_RS05010. KEGG R00036.
- H2O + 4 Porphobilinogen -> 4 NH3 + Hydroxymethylbilane in the cytosol. porphobilinogen:(4-[2-carboxyethyl]-3-[carboxymethyl]pyrrol-2-yl)methyltransferase (hydrolysing) (EC 2.5.1.61, 4.3.1.8), encoded by GBRO_RS05000. KEGG R00084.
- Hydroxymethylbilane <-> H2O + UroporphyrinogenIII in the cytosol. Hydroxymethylbilane hydro-lyase(cyclizing) (EC 4.2.1.75), encoded by GBRO_RS05005. KEGG R03165.
- 4 H+ + UroporphyrinogenIII <-> 4 CO2 + CoproporphyrinogenIII in the cytosol. Uroporphyrinogen-III carboxy-lyase (EC 4.1.1.37), encoded by GBRO_RS11235. KEGG R03197.
- O2 + 2 H+ + CoproporphyrinogenIII <-> 2 H2O + 2 CO2 + ProtoporphyrinogenIX in the cytosol. Coproporphyrinogen:oxygen oxidoreductase(decarboxylating) (EC 1.3.3.3), encoded by GBRO_RS15735. KEGG R03220.
- 3 O2 + 2 ProtoporphyrinogenIX <-> 6 H2O + 2 Protoporphyrin in the cytosol. Protoporphyrinogen-IX:oxygen oxidoreductase (EC 1.3.3.4), encoded by GBRO_RS11240. KEGG R03222.
- Protoporphyrin + Fe2+ <-> Heme + 2 H+ in the cytosol. protoheme ferro-lyase (protoporphyrin-forming) (EC 4.99.1.1), encoded by GBRO_RS11980. KEGG R00310.
- H2O + Heme + Farnesyldiphosphate <-> PPi + H+ + hemeO in the cytosol. protoheme IX farnesyltransferase (EC 2.5.1.-), encoded by GBRO_RS11810. KEGG R07411.
- H+ + L-Threonine phosphate -> CO2 + (R)-1-Aminopropan-2-yl phosphate in the cytosol. L-threonine-O-3-phosphate carboxy-lyase (EC 4.1.1.81), encoded by GBRO_RS15390. KEGG R06530.
- 2 H+ + Cobalt-precorrin 8 <-> Cobyrinate in the cytosol. precorrin-8X methylmutase (EC 5.4.1.2, 5.4.99.60), encoded by GBRO_RS12330. KEGG R05814.
- Nicotinate ribonucleotide + Dimethylbenzimidazole <-> H+ + Niacin + alpha-Ribazole 5'-phosphate in the cytosol. Nicotinate-nucleotide:dimethylbenzimidazole phospho-D-ribosyltransferase (EC 2.4.2.21), encoded by GBRO_RS15240. KEGG R04148.
- H2O + alpha-Ribazole 5'-phosphate -> Phosphate + alpha-Ribazole in the cytosol. alpha-ribazole 5-phosphate phosphatase (EC 3.1.3.73), no gene assigned. KEGG R04594.
- 2 H+ + Siroheme <-> Sirohydrochlorin + Fe2+ in the cytosol. S-Adenosyl-L-methionine:uroporphyrin-III C-methyltransferase (EC 4.99.1.4), encoded by GBRO_RS15760. KEGG R02864.
- O2 + 4 H+ + 4 Fe2+ <-> 2 H2O + 4 fe3 in the cytosol. Fe(II):oxygen oxidoreductase (EC 1.16.3.1), encoded by GBRO_RS01055 and GBRO_RS02310. KEGG R00078.
- 3 H+ + Precorrin 8 <-> Hydrogenobyrinate in the cytosol. Precorrin 8X 11,12-methylmutase (EC 5.4.1.2, 5.4.99.61), encoded by GBRO_RS12330. KEGG R05177.
- NAD + Precorrin 2 -> NADH + 2 H+ + Sirohydrochlorin in the cytosol. S-Adenosyl-L-methionine:uroporphyrin-III C-methyltransferase (EC 1.3.1.76), no gene assigned. KEGG R03947.

Genes: GBRO_RS06505, GBRO_RS11235, GBRO_RS12315, GBRO_RS15415, GBRO_RS12325, GBRO_RS05000, GBRO_RS05005, GBRO_RS10585, GBRO_RS16010, GBRO_RS05010, GBRO_RS15390, GBRO_RS05095, GBRO_RS10550, GBRO_RS12330, GBRO_RS11810, GBRO_RS15735, GBRO_RS15245, GBRO_RS11240, GBRO_RS01055, GBRO_RS02310, GBRO_RS15240, GBRO_RS15760, GBRO_RS04995, GBRO_RS11980